S-Adenosyl-L-Methionine Biosynthesis (SMP0439504)

Organism: Providencia alcalifaciens DSM 30120
Category: Metabolite Pathway / Metabolic
Propagated by homology from SMP0000857

Summary:
S-adenosyl-L-methionine biosynthesis(SAM) is synthesized in the cytosol of the cell from L-methionine and ATP. This reaction is catalyzed by methionine adenosyltransferase. L methione is taken up from the environment through a complex reaction coupled transport and then proceeds too synthesize the s adenosylmethionine through a adenosylmethionine synthase. S-adenosylmethionine then interacts with a hydrogen ion through an adenosylmethionine decarboxylase resulting in a carbon dioxide and a S-adenosyl 3-methioninamine. This compound interacts with a putrescine through a spermidine synthase resulting in a spermidine, a hydrogen ion and a S-methyl-5'-thioadenosine. The latter compound is degraded by interacting with a water molecule through a 5' methylthioadenosine nucleosidase resulting in an adenine and a S-methylthioribose which is then release into the environment